Roseburia intestinalis L1-82 (danielriosgarza/hungerGamesModel): Inositol phosphate metabolism
Organism: Roseburia intestinalis
3 reactions and 1 gene.

- Water + 1D-myo-inositol 1-phosphate(2-) → myo-inositol + hydrogenphosphate in the cytoplasm. Myo-Inositol 1-Phosphatase (EC 3.1.3.25), encoded by 536231.5.peg.2831.
- Water + 1D-myo-inositol 3-phosphate(2-) → myo-inositol + hydrogenphosphate in the cytoplasm. Myo-Inositol 3-Phosphatase (EC 3.1.3.25), encoded by 536231.5.peg.2831.
- Water + 1D-myo-inositol 4-phosphate(2-) → myo-inositol + hydrogenphosphate in the cytoplasm. Myo-Inositol 4-Phosphatase (EC 3.1.3.25), encoded by 536231.5.peg.2831.